Sphingolipid metabolism in Delftia acidovorans CCUG 274B
Subsystem of AGORA2 Delftia acidovorans CCUG 274B, a genome-scale metabolic model of Delftia acidovorans CCUG 274B, version 2.01. It holds 4 reactions and 2 genes.

- ceramide 1-phosphate(2-) + Water -> N-acylsphingosine + hydrogenphosphate in the cytosol. Phosphatidate Phosphatase (EC 3.1.3.4), encoded by WP_016448413.1.
- Water + sphingosine 1-phosphate(1-) -> hydrogenphosphate + sphingosine(1+) in the cytosol. Phosphatidate Phosphatase (EC 3.1.3.4), encoded by WP_016448413.1.
- Water + sphingomyelin betaine -> choline phosphate(1-) + N-acylsphingosine + proton in the cytosol. Sphingomyelin Phosphodiesterase (EC 3.1.4.12), encoded by HMPREF9701_RS19540.
- Water + (2S,3R)-2-azaniumyl-3-hydroxyoctadecyl phosphate -> hydrogenphosphate + sphinganine(1+) in the cytosol. 3-Sn-Phosphatidate Phosphohydrolase Sphingolipid Metabolism (EC 3.1.3.4), encoded by WP_016448413.1.